bin10.mdl (vicru93/Community-scale-metabolic-modelling-in-AD): Valine, leucine and isoleucine degradation
Organism: an organism or community that the file does not name
4 reactions and 3 genes.
The model file names no subsystems; reactions are grouped by the subsystem or pathway that their identifiers have in BiGG, VMH, KEGG or MetaCyc, so a group may be only a fragment of its pathway.

reaction | equation | compartment | EC | gene rule | PMID
Propanoyl-CoA:carbon-dioxide ligase (ADP-forming) | ATP + Propionyl-CoA + H2CO3 -> ADP + Phosphate + H+ + D-methylmalonyl-CoA | cytosol | 6.4.1.3 | bin10.fa_assembly.RAST.CDS.1988 | -
L-Isoleucine:2-oxoglutarate aminotransferase | 2-Oxoglutarate + L-Isoleucine <-> L-Glutamate + 3MOP | cytosol | 2.6.1.42 | bin10.fa_assembly.RAST.CDS.1791 and bin10.fa_assembly.RAST.CDS.1791_mRNA | -
L-Valine:2-oxoglutarate aminotransferase | 2-Oxoglutarate + L-Valine <-> L-Glutamate + 3-Methyl-2-oxobutanoate | cytosol | 2.6.1.42, 2.6.1.6 | bin10.fa_assembly.RAST.CDS.1791 and bin10.fa_assembly.RAST.CDS.1791_mRNA | -
L-Leucine:2-oxoglutarate aminotransferase | 2-Oxoglutarate + L-Leucine <-> L-Glutamate + 4MOP | cytosol | 2.6.1.67, 2.6.1.42, 2.6.1.6 | bin10.fa_assembly.RAST.CDS.1791 and bin10.fa_assembly.RAST.CDS.1791_mRNA | -